Gut microbiome atlas model msp_0593: Butanoate metabolism
Organism: Bacteroidales bacterium CIM:MAG 858 (metagenomic species pangenome msp_0593)
5 reactions.
The model file names no subsystems; reactions are grouped by the subsystem or pathway that their identifiers have in BiGG, VMH, KEGG or MetaCyc, so a group may be only a fragment of its pathway.

1. Butanoyl-CoA:orthophosphate butanoyltransferase (rxn00871), EC 2.3.1.19
   Phosphate + H+ + Butyryl-CoA <=> CoA + Butanoylphosphate  (cytosol)

2. 4-Hydroxybutanoate:NAD+ oxidoreductase (rxn01201), EC 1.1.1.61
   NADH + H+ + 4-Oxobutanoate => NAD + 4-Hydroxybutanoate  (cytosol)

3. acetyl-CoA: 4-hydroxybutanoate CoA transferase (rxn03641), EC 2.8.3.-
   Acetyl-CoA + 4-Hydroxybutanoate <=> Acetate + 4-Hydroxybutyryl-CoA  (cytosol)

4. 4-hydroxybutyryl-CoA dehydratase (rxn03642), EC 4.2.1.120
   4-Hydroxybutyryl-CoA <=> H2O + 3-Butenoyl-CoA  (cytosol)

5. Vinylacetyl-CoA delta3-delta2-isomerase (rxn02171), EC 5.3.3.3
   3-Butenoyl-CoA <=> Crotonyl-CoA  (cytosol)